Pathway: Microbial metabolism in diverse environments - Pectobacterium polonicum (part 1 of 2)
KEGG pathway ppoo01120
Organism: Pectobacterium polonicum (Prokaryotes > Bacteria > Enterobacteria > Pectobacterium)
Genes are placed on KEGG's reference pathway by orthology. The organism may not use every step.
Only part of this genome's gene assignments is listed here.
Class: Pathway map

Pentose phosphate pathway (Pentose phosphate cycle) (module M00004, complete in this genome):
(1) beta-D-Glucose 6-phosphate <=> D-Glucono-1,5-lactone 6-phosphate. beta-D-Glucose 6-phosphate + NADP+ <=> D-Glucono-1,5-lactone 6-phosphate + NADPH + H+ (R02736, EC 1.1.1.363, 1.1.1.49). Catalysed by glucose-6-phosphate 1-dehydrogenase: zwf (LW347_09605). Alternatively: beta-D-Glucose 6-phosphate + NAD+ <=> D-Glucono-1,5-lactone 6-phosphate + NADH + H+ (R10907, EC 1.1.1.363). Catalysed by glucose-6-phosphate 1-dehydrogenase: zwf.
(2) D-Glucono-1,5-lactone 6-phosphate <=> 6-Phospho-D-gluconate. D-Glucono-1,5-lactone 6-phosphate + H2O <=> 6-Phospho-D-gluconate (R02035, EC 3.1.1.31). Catalysed by 6-phosphogluconolactonase: pgl (LW347_07050), LW347_16810.
(3) 6-Phospho-D-gluconate <=> D-Ribulose 5-phosphate. 6-Phospho-D-gluconate + NADP+ <=> D-Ribulose 5-phosphate + CO2 + NADPH + H+ (R01528, EC 1.1.1.44). Catalysed by 6-phosphogluconate dehydrogenase: gndA (LW347_07215). Alternatively: 6-Phospho-D-gluconate + NAD+ <=> D-Ribulose 5-phosphate + CO2 + NADH + H+ (R10221, EC 1.1.1.343). Catalysed by 6-phosphogluconate dehydrogenase: gndA.
(4) D-Ribulose 5-phosphate <=> D-Xylulose 5-phosphate (R01529, EC 5.1.3.1). Catalysed by ribulose-phosphate 3-epimerase: rpe (LW347_19745).
(5) From the product of step 3: D-Ribulose 5-phosphate <=> D-Ribose 5-phosphate. D-Ribose 5-phosphate <=> D-Ribulose 5-phosphate (R01056, EC 5.3.1.6). Catalysed by ribose 5-phosphate isomerase A: rpiA (LW347_18675); ribose 5-phosphate isomerase B: LW347_04085.
(6) D-Ribose 5-phosphate + D-Xylulose 5-phosphate <=> Sedoheptulose 7-phosphate + D-Glyceraldehyde 3-phosphate. Sedoheptulose 7-phosphate + D-Glyceraldehyde 3-phosphate <=> D-Ribose 5-phosphate + D-Xylulose 5-phosphate (R01641, EC 2.2.1.1). Catalysed by transketolase: LW347_13090.
(7) Sedoheptulose 7-phosphate + D-Glyceraldehyde 3-phosphate <=> D-Erythrose 4-phosphate + D-Fructose 6-phosphate (R08575, EC 2.2.1.2). Catalysed by transaldolase: tal (LW347_04080), tal (LW347_18585).
(8) D-Erythrose 4-phosphate + D-Xylulose 5-phosphate <=> D-Fructose 6-phosphate + D-Glyceraldehyde 3-phosphate. D-Fructose 6-phosphate + D-Glyceraldehyde 3-phosphate <=> D-Erythrose 4-phosphate + D-Xylulose 5-phosphate (R01067, EC 2.2.1.1). Catalysed by transketolase: LW347_13090.
(9) D-Fructose 6-phosphate <=> alpha-D-Glucose 6-phosphate. alpha-D-Glucose 6-phosphate <=> D-Fructose 6-phosphate (R13199, EC 5.3.1.9). Catalysed by glucose-6-phosphate isomerase: pgi (LW347_19135).
(10) alpha-D-Glucose 6-phosphate <=> beta-D-Glucose 6-phosphate (R02739, EC 5.1.3.15, 5.3.1.9). Catalysed by glucose-6-phosphate 1-epimerase: LW347_10270; glucose-6-phosphate isomerase: pgi.

Assimilatory sulfate reduction, sulfate => H2S (module M00176, complete in this genome):
(1) Sulfate <=> Adenylyl sulfate. ATP + Sulfate <=> Diphosphate + Adenylyl sulfate (R00529, EC 2.7.7.4). Catalysed by sulfate adenylyltransferase subunit 1: cysN (LW347_17050); sulfate adenylyltransferase subunit 2: cysD (LW347_17055).
(2) Adenylyl sulfate <=> 3'-Phosphoadenylyl sulfate. ATP + Adenylyl sulfate <=> ADP + 3'-Phosphoadenylyl sulfate (R00509, EC 2.7.1.25). Catalysed by adenylylsulfate kinase: cysC (LW347_17045).
(3) 3'-Phosphoadenylyl sulfate <=> Sulfite. Thioredoxin + 3'-Phosphoadenylyl sulfate <=> Thioredoxin disulfide + Sulfite + Adenosine 3',5'-bisphosphate (R02021, EC 1.8.4.8). Catalysed by phosphoadenosine phosphosulfate reductase: LW347_17065.
(4) Sulfite <=> Hydrogen sulfide. Hydrogen sulfide + 3 NADP+ + 3 H2O <=> Sulfite + 3 NADPH + 3 H+ (R00858, EC 1.8.1.2). Catalysed by sulfite reductase (NADPH) hemoprotein beta-component: cysI (LW347_17070).

Dissimilatory nitrate reduction, nitrate => ammonia (module M00530, complete in this genome):
(1) Nitrate => Nitrite. Nitrite + Acceptor + H2O <=> Nitrate + Reduced acceptor (R00798, EC 1.7.99.-). Catalysed by nitrate reductase / nitrite oxidoreductase, beta subunit: narH (LW347_11510); assimilatory nitrate reductase catalytic subunit: LW347_13995; nitrate reductase gamma subunit: narI (LW347_11500); nitrate reductase (cytochrome): napA (LW347_12265); nitrate reductase (cytochrome), electron transfer subunit: napB (LW347_12280). Alternatively: Nitrate + Hydroquinone <=> Nitrite + Quinone + H2O (R09497, EC 1.7.5.1). Catalysed by nitrate reductase / nitrite oxidoreductase, beta subunit: narH; nitrate reductase gamma subunit: narI. Alternatively: 2 Ferrocytochrome + Nitrate <=> 2 Ferricytochrome + Nitrite + H2O (R03071, EC 1.9.6.1). Catalysed by nitrate reductase (cytochrome): napA.
(2) Nitrite <=> Ammonia. Ammonia + 3 NAD+ + 2 H2O <=> Nitrite + 3 NADH + 3 H+ (R00787, EC 1.7.1.15, 1.7.1.4). Catalysed by nitrite reductase [NAD(P)H]: nirB (LW347_14000); nitrite reductase (NADH) large subunit: nirB (LW347_19695); nitrite reductase (NADH) small subunit: nirD (LW347_19700). Alternatively: Ammonia + 2 H2O + 6 Ferricytochrome c <=> Nitrite + 6 Ferrocytochrome c + 6 H+ (R05712, EC 1.7.2.2). Catalysed by nitrite reductase (cytochrome c-552): nrfA (LW347_12365).

Phosphate acetyltransferase-acetate kinase pathway, acetyl-CoA => acetate (module M00579, complete in this genome):
(1) Acetyl-CoA <=> Acetyl phosphate. Acetyl-CoA + Orthophosphate <=> CoA + Acetyl phosphate (R00230, EC 2.3.1.8). Catalysed by phosphate acetyltransferase: pta (LW347_14240).
(2) Acetyl phosphate <=> Acetate. ATP + Acetate <=> ADP + Acetyl phosphate (R00315, EC 2.7.2.1). Catalysed by acetate kinase: ackA (LW347_14235).

CAM (Crassulacean acid metabolism), dark (module M00168, complete in this genome):
(1) Phosphoenolpyruvate + CO2 <=> Oxaloacetate. Orthophosphate + Oxaloacetate <=> H2O + Phosphoenolpyruvate + CO2 (R00345, EC 4.1.1.31). Catalysed by phosphoenolpyruvate carboxylase: ppc (LW347_20660).
(2) Oxaloacetate <=> (S)-Malate. (S)-Malate + NAD+ <=> Oxaloacetate + NADH + H+ (R00342, EC 1.1.1.37). Catalysed by malate dehydrogenase: mdh (LW347_03220).

Reductive citrate cycle (Arnon-Buchanan cycle) (module M00173, partly present):
(1) Acetyl-CoA <=> Pyruvate. 2 Reduced ferredoxin + Acetyl-CoA + CO2 + 2 H+ <=> 2 Oxidized ferredoxin + Pyruvate + CoA (R01196, EC 1.2.7.1). Catalysed by pyruvate-ferredoxin/flavodoxin oxidoreductase: nifJ (LW347_03870). Alternatively: Pyruvate + CoA + Oxidized flavodoxin <=> Acetyl-CoA + CO2 + Reduced flavodoxin (R10866, EC 1.2.8.1). Catalysed by pyruvate-ferredoxin/flavodoxin oxidoreductase: nifJ.
(2) Pyruvate <=> Phosphoenolpyruvate. ATP + Pyruvate + H2O <=> AMP + Phosphoenolpyruvate + Orthophosphate (R00199, EC 2.7.9.2). Catalysed by pyruvate, water dikinase: ppsA (LW347_12485).
(3) Phosphoenolpyruvate <=> Oxaloacetate. Reaction R00345 (ppc), as in step 1 of module M00168.
(4) Oxaloacetate <=> (S)-Malate. Reaction R00342 (mdh), as in step 2 of module M00168.
(5) (S)-Malate <=> Fumarate. (S)-Malate <=> Fumarate + H2O (R01082, EC 4.2.1.2). Catalysed by fumarate hydratase, class I: LW347_04290; fumarate hydratase, class II: fumC (LW347_10655).
(6) Fumarate <=> Succinate. Quinone + Succinate <=> Hydroquinone + Fumarate (R02164, EC 1.3.5.1). Catalysed by succinate dehydrogenase flavoprotein subunit: sdhA (LW347_06800); succinate dehydrogenase cytochrome b subunit: sdhC (LW347_06790); succinate dehydrogenase membrane anchor subunit: sdhD (LW347_06795); succinate dehydrogenase flavoprotein subunit: frdA (LW347_19085); succinate dehydrogenase iron-sulfur subunit: LW347_19090; succinate dehydrogenase subunit C: frdC (LW347_19095); succinate dehydrogenase subunit D: frdD (LW347_19100).
(7) Succinate <=> Succinyl-CoA. ATP + Succinate + CoA <=> ADP + Orthophosphate + Succinyl-CoA (R00405, EC 6.2.1.5). Catalysed by succinyl-CoA synthetase alpha subunit: sucD (LW347_06825); succinyl-CoA synthetase beta subunit: sucC (LW347_06820).
(8) Succinyl-CoA <=> 2-Oxoglutarate. Reaction R01197.
(9) 2-Oxoglutarate <=> Isocitrate. Isocitrate + NADP+ <=> 2-Oxoglutarate + CO2 + NADPH + H+ (R00267, EC 1.1.1.42). Catalysed by isocitrate dehydrogenase: icd (LW347_09795).
(10) Isocitrate <=> cis-Aconitate. Isocitrate <=> cis-Aconitate + H2O (R01900, EC 4.2.1.3). Catalysed by aconitate hydratase: acnA (LW347_11995); aconitate hydratase 2 / 2-methylisocitrate dehydratase: acnB (LW347_18065).
(11) cis-Aconitate <=> Citrate. Citrate <=> cis-Aconitate + H2O (R01325, EC 4.2.1.3). Catalysed by aconitate hydratase: acnA; aconitate hydratase 2 / 2-methylisocitrate dehydratase: acnB.
(12) Citrate <=> (3S)-Citryl-CoA. Reaction R01322.
(13) (3S)-Citryl-CoA <=> Oxaloacetate + Acetyl-CoA. Reaction R00354.

Reductive pentose phosphate cycle (Calvin cycle) (module M00165, partly present):
(1) CO2 + D-Ribulose 1,5-bisphosphate <=> 3-Phospho-D-glycerate. Reaction R00024.
(2) 3-Phospho-D-glycerate <=> 3-Phospho-D-glyceroyl phosphate. ATP + 3-Phospho-D-glycerate <=> ADP + 3-Phospho-D-glyceroyl phosphate (R01512, EC 2.7.2.3). Catalysed by phosphoglycerate kinase: pgk (LW347_18765).
(3) 3-Phospho-D-glyceroyl phosphate <=> D-Glyceraldehyde 3-phosphate. D-Glyceraldehyde 3-phosphate + Orthophosphate + NAD+ <=> 3-Phospho-D-glyceroyl phosphate + NADH + H+ (R01061, EC 1.2.1.12). Catalysed by glyceraldehyde 3-phosphate dehydrogenase (phosphorylating): gapA (LW347_10275).
(4) D-Glyceraldehyde 3-phosphate <=> Glycerone phosphate (R01015, EC 5.3.1.1). Catalysed by triosephosphate isomerase (TIM): tpiA (LW347_00800).
(5) D-Glyceraldehyde 3-phosphate + Glycerone phosphate <=> D-Fructose 1,6-bisphosphate. D-Fructose 1,6-bisphosphate <=> Glycerone phosphate + D-Glyceraldehyde 3-phosphate (R01068, EC 4.1.2.13). Catalysed by fructose-bisphosphate aldolase, class II: LW347_01960, LW347_01965, fbaA (LW347_18760).
(6) D-Fructose 1,6-bisphosphate <=> D-Fructose 6-phosphate. D-Fructose 1,6-bisphosphate + H2O <=> D-Fructose 6-phosphate + Orthophosphate (R00762, EC 3.1.3.11). Catalysed by fructose-1,6-bisphosphatase II: glpX (LW347_00820); fructose-1,6-bisphosphatase I: fbp (LW347_18830).
(7) D-Fructose 6-phosphate + D-Glyceraldehyde 3-phosphate <=> D-Erythrose 4-phosphate + D-Xylulose 5-phosphate. Reaction R01067 (LW347_13090), as in step 8 of module M00004.
(8) D-Erythrose 4-phosphate + Glycerone phosphate <=> Sedoheptulose 1,7-bisphosphate. Sedoheptulose 1,7-bisphosphate <=> Glycerone phosphate + D-Erythrose 4-phosphate (R01829, EC 4.1.2.13). Catalysed by fructose-bisphosphate aldolase, class II: LW347_01960, LW347_01965, fbaA.
(9) From the product of step 7: D-Erythrose 4-phosphate + D-Fructose 6-phosphate <=> Sedoheptulose 7-phosphate + D-Glyceraldehyde 3-phosphate. Reaction R08575 (tal), as in step 7 of module M00004.
(10) From the product of step 8: Sedoheptulose 1,7-bisphosphate <=> Sedoheptulose 7-phosphate. Reaction R01845.
(11) Sedoheptulose 7-phosphate + D-Glyceraldehyde 3-phosphate <=> D-Ribose 5-phosphate + D-Xylulose 5-phosphate. Reaction R01641 (LW347_13090), as in step 6 of module M00004.
(12) D-Ribose 5-phosphate <=> D-Ribulose 5-phosphate. Reaction R01056 (rpiA, LW347_04085), as in step 5 of module M00004.
(13) From the product of step 11: D-Xylulose 5-phosphate <=> D-Ribulose 5-phosphate. Reaction R01529 (rpe), as in step 4 of module M00004.
(14) D-Ribulose 5-phosphate <=> D-Ribulose 1,5-bisphosphate. Reaction R01523.

Formaldehyde assimilation, serine pathway (module M00346, partly present):
(1) Glycine <=> L-Serine. 5,10-Methylenetetrahydrofolate + Glycine + H2O <=> Tetrahydrofolate + L-Serine (R00945, EC 2.1.2.1). Catalysed by glycine hydroxymethyltransferase: LW347_15480, LW347_19525.
(2) L-Serine <=> Hydroxypyruvate. Reaction R00588.
(3) Hydroxypyruvate <=> D-Glycerate. D-Glycerate + NAD+ <=> Hydroxypyruvate + NADH + H+ (R01388, EC 1.1.1.29, 1.1.1.81). Catalysed by glycerate dehydrogenase: LW347_08675; glyoxylate/hydroxypyruvate/2-ketogluconate reductase: ghrB (LW347_21215).
(4) D-Glycerate <=> 2-Phospho-D-glycerate. D-Glycerate + ATP <=> 2-Phospho-D-glycerate + ADP (R08572, EC 2.7.1.165). Catalysed by glycerate 2-kinase: LW347_17205, LW347_17590.
(5) 2-Phospho-D-glycerate <=> Phosphoenolpyruvate. 2-Phospho-D-glycerate <=> Phosphoenolpyruvate + H2O (R00658, EC 4.2.1.11). Catalysed by enolase 1/2/3: eno (LW347_17175).
(6) Phosphoenolpyruvate <=> Oxaloacetate. Reaction R00345 (ppc), as in step 1 of module M00168.
(7) Oxaloacetate <=> (S)-Malate. Reaction R00342 (mdh), as in step 2 of module M00168.
(8) (S)-Malate <=> L-Malyl-CoA. Reaction R01256.
(9) L-Malyl-CoA <=> Glyoxylate. Reaction R00473.
(10) Glyoxylate <=> Glycine. Reaction R00588.

Methylcitrate cycle (module M00982, partly present):
(1) Oxaloacetate + Propanoyl-CoA <=> 2-Methylcitrate. Reaction R00931.
(2) 2-Methylcitrate <=> 2-Methyl-trans-aconitate. Reaction R11263.
(3) 2-Methyl-trans-aconitate <=> (Z)-But-2-ene-1,2,3-tricarboxylate. Reaction R11264.
(4) (Z)-But-2-ene-1,2,3-tricarboxylate <=> (2S,3R)-3-Hydroxybutane-1,2,3-tricarboxylate. (2S,3R)-3-Hydroxybutane-1,2,3-tricarboxylate <=> (Z)-But-2-ene-1,2,3-tricarboxylate + H2O (R04425, EC 4.2.1.99). Catalysed by aconitate hydratase 2 / 2-methylisocitrate dehydratase: acnB; aconitate hydratase A / 2-methylisocitrate dehydratase: acnA.
(5) (2S,3R)-3-Hydroxybutane-1,2,3-tricarboxylate <=> Succinate. (2S,3R)-3-Hydroxybutane-1,2,3-tricarboxylate <=> Pyruvate + Succinate (R00409, EC 4.1.3.30). Catalysed by isocitrate/methylisocitrate lyase: aceA (LW347_19205).
(6) Succinate <=> Fumarate. Reaction R02164 (sdhA, sdhC, sdhD, frdA, LW347_19090, frdC, frdD), as in step 6 of module M00173.
(7) Fumarate <=> (S)-Malate. Reaction R01082 (LW347_04290, fumC), as in step 5 of module M00173.
(8) (S)-Malate <=> Oxaloacetate. Reaction R00342 (mdh), as in step 2 of module M00168. Alternatively: (S)-Malate + Quinone <=> Oxaloacetate + Hydroquinone (R00361, EC 1.1.5.4). Catalysed by malate dehydrogenase (quinone): mqo (LW347_14450).

Further reactions:
Acetyl-CoA <=> Malonyl-CoA. ATP + Acetyl-CoA + HCO3- <=> ADP + Orthophosphate + Malonyl-CoA (R00742, EC 6.4.1.2). Catalysed by acetyl-CoA carboxylase, biotin carboxylase subunit: accC (LW347_01585); acetyl-CoA carboxylase carboxyl transferase subunit alpha: accA (LW347_05455); acetyl-CoA carboxylase carboxyl transferase subunit beta: accD (LW347_14320); acetyl-CoA carboxylase biotin carboxyl carrier protein: accB (LW347_01590).
3-Hydroxypropionyl-CoA <=> Propenoyl-CoA. 3-Hydroxypropionyl-CoA <=> Propenoyl-CoA + H2O (R03045, EC 4.2.1.17). Catalysed by 3-hydroxyacyl-CoA dehydrogenase / enoyl-CoA hydratase / 3-hydroxybutyryl-CoA epimerase: fadJ (LW347_14430); 3-hydroxyacyl-CoA dehydrogenase / enoyl-CoA hydratase / 3-hydroxybutyryl-CoA epimerase / enoyl-CoA isomerase: fadB (LW347_01220).
Crotonoyl-CoA <=> (S)-3-Hydroxybutanoyl-CoA. (S)-3-Hydroxybutanoyl-CoA <=> Crotonoyl-CoA + H2O (R03026, EC 4.2.1.17). Catalysed by 3-hydroxyacyl-CoA dehydrogenase / enoyl-CoA hydratase / 3-hydroxybutyryl-CoA epimerase: fadJ; 3-hydroxyacyl-CoA dehydrogenase / enoyl-CoA hydratase / 3-hydroxybutyryl-CoA epimerase / enoyl-CoA isomerase: fadB.
(S)-3-Hydroxybutanoyl-CoA <=> Acetoacetyl-CoA. (S)-3-Hydroxybutanoyl-CoA + NAD+ <=> Acetoacetyl-CoA + NADH + H+ (R01975, EC 1.1.1.35). Catalysed by 3-hydroxyacyl-CoA dehydrogenase / enoyl-CoA hydratase / 3-hydroxybutyryl-CoA epimerase: fadJ; 3-hydroxyacyl-CoA dehydrogenase / enoyl-CoA hydratase / 3-hydroxybutyryl-CoA epimerase / enoyl-CoA isomerase: fadB.
Acetoacetyl-CoA <=> Acetyl-CoA. 2 Acetyl-CoA <=> CoA + Acetoacetyl-CoA (R00238, EC 2.3.1.16, 2.3.1.9). Catalysed by acetyl-CoA C-acetyltransferase: LW347_06405; acetyl-CoA acyltransferase: fadA (LW347_01215), fadI (LW347_14435).
2-Hydroxymuconate <=> gamma-Oxalocrotonate (R03966, EC 5.3.2.6). Catalysed by 4-oxalocrotonate tautomerase: pptA (LW347_10725).
Acetaldehyde <=> Acetyl-CoA. Acetaldehyde + CoA + NAD+ <=> Acetyl-CoA + NADH + H+ (R00228, EC 1.2.1.10). Catalysed by acetaldehyde dehydrogenase / alcohol dehydrogenase: adhE (LW347_10385).
2-Hydroxy-5-methyl-cis,cis-muconate <=> 2-Oxo-5-methyl-cis-muconate (R05389, EC 5.3.2.6). Catalysed by 4-oxalocrotonate tautomerase: pptA.
Oxaloacetate + Acetyl-CoA <=> Citrate. Citrate + CoA <=> Acetyl-CoA + H2O + Oxaloacetate (R00351, EC 2.3.3.1). Catalysed by citrate synthase: LW347_06785, LW347_19890.
Isocitrate <=> Oxalosuccinate. Isocitrate + NADP+ <=> Oxalosuccinate + NADPH + H+ (R01899, EC 1.1.1.42). Catalysed by isocitrate dehydrogenase: icd.
Oxalosuccinate <=> 2-Oxoglutarate. Oxalosuccinate <=> 2-Oxoglutarate + CO2 (R00268, EC 1.1.1.42). Catalysed by isocitrate dehydrogenase: icd.
2-Oxoglutarate <=> L-Glutamate. L-Glutamate + NADP+ + H2O <=> 2-Oxoglutarate + Ammonia + NADPH + H+ (R00248, EC 1.4.1.13, 1.4.1.4). Catalysed by glutamate dehydrogenase (NADP+): gdhA (LW347_21345); glutamate synthase (NADPH) large chain: gltB (LW347_01830); glutamate synthase (NADPH) small chain: LW347_01825.
5-Oxopentanoate <=> Glutarate. 5-Oxopentanoate + NAD+ + H2O <=> Glutarate + NADH + H+ (R02401, EC 1.2.1.20). Catalysed by succinate-semialdehyde dehydrogenase / glutarate-semialdehyde dehydrogenase: LW347_11430.
L-Lysine <=> D-Lysine (R00460, EC 5.1.1.10). Catalysed by amino-acid racemase: LW347_06465.
5-Carboxy-2-pentenoyl-CoA <=> (3S)-3-Hydroxyadipyl-CoA. 5-Carboxy-2-pentenoyl-CoA + H2O <=> (3S)-3-Hydroxyadipyl-CoA (R06942, EC 4.2.1.17). Catalysed by 3-hydroxyacyl-CoA dehydrogenase / enoyl-CoA hydratase / 3-hydroxybutyryl-CoA epimerase: fadJ; 3-hydroxyacyl-CoA dehydrogenase / enoyl-CoA hydratase / 3-hydroxybutyryl-CoA epimerase / enoyl-CoA isomerase: fadB.
(3S)-3-Hydroxyadipyl-CoA <=> 3-Oxoadipyl-CoA. (3S)-3-Hydroxyadipyl-CoA + NAD+ <=> 3-Oxoadipyl-CoA + NADH + H+ (R06941, EC 1.1.1.35). Catalysed by 3-hydroxyacyl-CoA dehydrogenase / enoyl-CoA hydratase / 3-hydroxybutyryl-CoA epimerase: fadJ; 3-hydroxyacyl-CoA dehydrogenase / enoyl-CoA hydratase / 3-hydroxybutyryl-CoA epimerase / enoyl-CoA isomerase: fadB.
3-Oxoadipyl-CoA <=> Succinyl-CoA. Succinyl-CoA + Acetyl-CoA <=> CoA + 3-Oxoadipyl-CoA (R00829, EC 2.3.1.16). Catalysed by acetyl-CoA acyltransferase: fadA, fadI.
Acetate <=> Acetyl-CoA. ATP + Acetate + CoA <=> AMP + Diphosphate + Acetyl-CoA (R00235, EC 6.2.1.1). Catalysed by acetyl-CoA synthetase: acs (LW347_03800).
CO2 <=> Formate. CO2 + Hydrogen <=> Formate (R12754, EC 1.17.98.5). Catalysed by formate dehydrogenase (hydrogenase) / hydrogen-dependent carbon dioxide reductase: fdhF (LW347_07495).
10-Formyltetrahydrofolate <=> 5,10-Methenyltetrahydrofolate. 5,10-Methenyltetrahydrofolate + H2O <=> 10-Formyltetrahydrofolate + H+ (R01655, EC 3.5.4.9). Catalysed by methylenetetrahydrofolate dehydrogenase (NADP+) / methenyltetrahydrofolate cyclohydrolase: folD (LW347_14910).
5,10-Methenyltetrahydrofolate <=> 5,10-Methylenetetrahydrofolate. 5,10-Methylenetetrahydrofolate + NADP+ <=> 5,10-Methenyltetrahydrofolate + NADPH (R01220, EC 1.5.1.5). Catalysed by methylenetetrahydrofolate dehydrogenase (NADP+) / methenyltetrahydrofolate cyclohydrolase: folD.
5,10-Methylenetetrahydrofolate <=> 5-Methyltetrahydrofolate. 5-Methyltetrahydrofolate + NAD+ <=> 5,10-Methylenetetrahydrofolate + NADH + H+ (R07168, EC 1.5.1.54). Catalysed by methylenetetrahydrofolate reductase (NADH): metF (LW347_00950).
5-Aminopentanal <=> 5-Aminopentanoate. 5-Aminopentanal + NAD+ + H2O <=> 5-Aminopentanoate + NADH + H+ (R12215, EC 1.2.1.19). Catalysed by aminobutyraldehyde dehydrogenase: patD (LW347_07655).
(2R)-3-Sulfolactate <=> 3-Sulfopyruvate. (2R)-3-Sulfolactate + NAD+ <=> 3-Sulfopyruvate + NADH + H+ (R07136, EC 1.1.1.37). Catalysed by malate dehydrogenase: mdh.
D-Galactonate <=> 2-Dehydro-3-deoxy-D-galactonate. D-Galactonate <=> 2-Dehydro-3-deoxy-D-galactonate + H2O (R03033, EC 4.2.1.6). Catalysed by galactonate dehydratase: LW347_11760.
L-Aspartate <=> 4-Phospho-L-aspartate. ATP + L-Aspartate <=> ADP + 4-Phospho-L-aspartate (R00480, EC 2.7.2.4). Catalysed by aspartate kinase: lysC (LW347_19140); bifunctional aspartokinase / homoserine dehydrogenase 1: thrA (LW347_18605); bifunctional aspartokinase / homoserine dehydrogenase 2: LW347_00915.
4-Phospho-L-aspartate <=> L-Aspartate 4-semialdehyde. L-Aspartate 4-semialdehyde + Orthophosphate + NADP+ <=> 4-Phospho-L-aspartate + NADPH + H+ (R02291, EC 1.2.1.11). Catalysed by aspartate-semialdehyde dehydrogenase: asd (LW347_20105).
5-Carboxymethyl-2-hydroxymuconate <=> 5-Carboxy-2-oxohept-3-enedioate (R04379, EC 5.3.3.10). Catalysed by 5-carboxymethyl-2-hydroxymuconate isomerase: LW347_16635.
Ascorbate <=> L-Ascorbate 6-phosphate. Protein N(pi)-phospho-L-histidine + Ascorbate <=> Protein histidine + L-Ascorbate 6-phosphate (R07671, EC 2.7.1.194). Catalysed by ascorbate PTS system EIIC component: LW347_10220.
3-Dehydro-L-gulonate 6-phosphate <=> L-Xylulose 5-phosphate. 3-Dehydro-L-gulonate 6-phosphate + H+ <=> L-Xylulose 5-phosphate + CO2 (R07125, EC 4.1.1.85). Catalysed by 3-dehydro-L-gulonate-6-phosphate decarboxylase: ulaD (LW347_18740).
L-Ribulose 5-phosphate <=> D-Xylulose 5-phosphate (R05850, EC 5.1.3.4). Catalysed by L-ribulose-5-phosphate 4-epimerase: araD (LW347_11890), araD (LW347_18750).
D-Galacturonate <=> D-Tagaturonate (R01983, EC 5.3.1.12). Catalysed by glucuronate isomerase: uxaC (LW347_03080).
2-Dehydro-3-deoxy-6-phospho-D-gluconate <=> Pyruvate + D-Glyceraldehyde 3-phosphate. 2-Dehydro-3-deoxy-6-phospho-D-gluconate <=> D-Glyceraldehyde 3-phosphate + Pyruvate (R05605, EC 4.1.2.14). Catalysed by 2-dehydro-3-deoxyphosphogluconate aldolase / (4S)-4-hydroxy-2-oxoglutarate aldolase: LW347_09610.
D-Fructose 6-phosphate <=> D-Fructose 1,6-bisphosphate. ATP + D-Fructose 6-phosphate <=> ADP + D-Fructose 1,6-bisphosphate (R00756, EC 2.7.1.11). Catalysed by 6-phosphofructokinase 1: LW347_10230, pfkA (LW347_20620).
Oxaloacetate <=> Phosphoenolpyruvate. ATP + Oxaloacetate <=> ADP + Phosphoenolpyruvate + CO2 (R00341, EC 4.1.1.49). Catalysed by phosphoenolpyruvate carboxykinase (ATP): pckA (LW347_19830).
(S)-Malate <=> Pyruvate + CO2. (S)-Malate + NADP+ <=> Pyruvate + CO2 + NADPH + H+ (R00216, EC 1.1.1.40). Catalysed by malate dehydrogenase (oxaloacetate-decarboxylating)(NADP+): maeB (LW347_04120).
Nitrite <=> Ammonia. Ammonia + 3 NADP+ + 2 H2O <=> Nitrite + 3 NADPH + 3 H+ (R00789, EC 1.7.1.4). Catalysed by nitrite reductase [NAD(P)H]: nirB.
Acetaldehyde <=> Acetate. Acetaldehyde + NADP+ + H2O <=> Acetate + NADPH + H+ (R00711, EC 1.2.1.-). Catalysed by aldehyde dehydrogenase: LW347_21140.
Glycolaldehyde <=> Glycolate. Glycolaldehyde + NAD+ + H2O <=> Glycolate + NADH + H+ (R01333, EC 1.2.1.21). Catalysed by lactaldehyde dehydrogenase / glycolaldehyde dehydrogenase: aldA (LW347_21015).
Glycolate <=> Glyoxylate. Glycolate + NADP+ <=> Glyoxylate + NADPH + H+ (R00465, EC 1.1.1.79). Catalysed by glyoxylate/hydroxypyruvate/2-ketogluconate reductase: ghrB.
Glycolate <=> Glyoxylate. Glycolate + NAD+ <=> Glyoxylate + NADH + H+ (R00717, EC 1.1.1.29). Catalysed by glycerate dehydrogenase: LW347_08675.
(S)-Malate <=> Glyoxylate. (S)-Malate + CoA <=> Acetyl-CoA + H2O + Glyoxylate (R00472, EC 2.3.3.9). Catalysed by malate synthase: aceB (LW347_19210).
Pyruvate <=> Phosphoenolpyruvate. ATP + Pyruvate <=> ADP + Phosphoenolpyruvate (R00200, EC 2.7.1.40). Catalysed by pyruvate kinase: pyk (LW347_09595), pykF (LW347_12405), pyk (LW347_17585).
